Cardiolipin Biosynthesis CL(22:5(4Z,7Z,10Z,13Z,16Z)/20:5(5Z,8Z,11Z,14Z,17Z)/20:5(5Z,8Z,11Z,14Z,17Z)/14:0) (SMP0252396)

Organism: Homo sapiens
Category: Metabolite Pathway / Metabolic

Reactions among these elements
1. Dihydroxyacetone phosphate + NADH => Glycerol 3-phosphate + NAD; catalysed by Glycerol-3-phosphate dehydrogenase [NAD(+)], cytoplasmic (GPD1)
2. Osbondoyl-CoA + Glycerol 3-phosphate => Coenzyme A + LysoPA(22:5(4Z,7Z,10Z,13Z,16Z)/0:0); catalysed by Glycerol-3-phosphate acyltransferase (GPAM)

Proteins
Glycerol-3-phosphate dehydrogenase [NAD(+)], cytoplasmic (GPD1, P21695); 1-Acyl-sn-glycerol-3-phosphate acyltransferase epsilon (AGPAT5, Q9NUQ2); Phosphatidate cytidylyltransferase 2 (CDS2, O95674); CDP-diacylglycerol--glycerol-3-phosphate 3-phosphatidyltransferase, mitochondrial (PGS1, Q32NB8); Phosphatidylglycerophosphatase and protein-tyrosine phosphatase 1 (PTPMT1, Q8WUK0); Cardiolipin synthase (CRLS1, Q9UJA2); Glycerol-3-phosphate acyltransferase

Genes in the diagram
GPAM

Metabolites
Coenzyme A; Cytidine monophosphate; Cytidine triphosphate; Dihydroxyacetone phosphate; Eicosapentaenoyl-CoA; Glycerol 3-phosphate; Hydrogen Ion; LysoPA(22:5(4Z,7Z,10Z,13Z,16Z)/0:0); NAD; NADH; Osbondoyl-CoA; PA(22:5(4Z,7Z,10Z,13Z,16Z)/20:5(5Z,8Z,11Z,14Z,17Z)); PG(16:0/16:0); Phosphate; Pyrophosphate; Water

Summary
Cardiolipin (CL) is an important component of the inner mitochondrial membrane where it constitutes about 20% of the total lipid composition. It is essential for the optimal function of numerous enzymes that are involved in mitochondrial energy metabolism (Wikipedia). Cardiolipin biosynthesis occurs mainly in the mitochondria, but there also exists an alternative synthesis route for CDP-diacylglycerol that takes place in the endoplasmic reticulum. This second route may supplement this pathway. All membrane-localized enzymes are coloured dark green in the image. First, dihydroxyacetone phosphate (or glycerone phosphate) from glycolysis is used by the cytosolic enzyme glycerol-3-phosphate dehydrogenase [NAD(+)] to synthesize sn-glycerol 3-phosphate. Second, the mitochondrial outer membrane enzyme glycerol-3-phosphate acyltransferase esterifies an acyl-group to the sn-1 position of sn-glycerol 3-phosphate to form 1-acyl-sn-glycerol 3-phosphate (lysophosphatidic acid or LPA). Third, the enzyme 1-acyl-sn-glycerol-3-phosphate acyltransferase converts LPA into phosphatidic acid (PA or 1,2-diacyl-sn-glycerol 3-phosphate) by esterifying an acyl-group to the sn-2 position of the glycerol backbone. PA is then transferred to the inner mitochondrial membrane to continue cardiolipin synthesis. Fourth, magnesium-dependent phosphatidate cytidylyltransferase catalyzes the conversion of PA into CDP-diacylglycerol. Fifth, CDP-diacylglycerol--glycerol-3-phosphate 3-phosphatidyltransferase synthesizes phosphatidylglycerophosphate (PGP). Sixth, phosphatidylglycerophosphatase and protein-tyrosine phosphatase dephosphorylates PGP to form phosphatidylglycerol (PG). Last, cardiolipin synthase catalyzes the synthesis of cardiolipin by transferring a phosphatidyl group from a second CDP-diacylglycerol to PG. It requires a divalent metal cation cofactor.

References
PMID 16678169, PMID 21173190, PMID 22409430, PMID 16460752, PMID 24549054, PMID 7772607, PMID 14702039, PMID 17974005